One subsystem of F_prausnitzii_A2165 (cumbof/muODE), a genome-scale metabolic model of an organism or community that the file does not name: 6 reactions and 4 genes.

reaction | equation | compartment | EC | gene rule | PMID
acetyl-CoA:L-serine O-acetyltransferase | Acetyl-CoA + L-Serine → CoA + O-Acetyl-L-serine | cytosol | 2.3.1.30 | CP022479_1_1181 | -
O3-acetyl-L-serine:hydrogen-sulfide 2-amino-2-carboxyethyltransferase | O-Acetyl-L-serine + H2S → Acetate + L-Cysteine | cytosol | 2.5.1.47 | CP022479_1_1158 | -
O3-Acetyl-L-serine acetate-lyase (adding hydrogen sulfide) | O-Acetyl-L-serine + H2S2O3 ⇌ H+ + Acetate + S-sulfocysteine | cytosol | 2.5.1.47 | CP022479_1_1158 | -
cysteine synthase (Selenide) | O-Acetyl-L-serine + Selenide ⇌ H+ + Acetate + L-Selenocysteine | cytosol | 2.5.1.47 | CP022479_1_1158 | -
O3-Acetyl-L-serine acetate-lyase (adding hydrogen sulfide) | O-Acetyl-L-serine + Selenide → H+ + Acetate + Selenocysteine | cytosol | 2.5.1.47 | CP022479_1_1158 | -
O3-acetyl-L-serine:thiosulfate 2-amino-2-carboxyethyltransferase (reducing, L-cysteine-forming) | O-Acetyl-L-serine + H2S2O3 + trdrd → H+ + Acetate + L-Cysteine + Sulfite + trdox | cytosol | 2.5.1.49 | CP022479_1_1158 or CP022479_1_1956 or CP022479_1_2136 | -

Subsystem: L-cysteine biosynthesis I